AGORA2 Ruminiclostridium nov ERR1022441: Thiamine metabolism
Organism: Ruminiclostridium nov ERR1022441
9 reactions and 13 genes.

1. 4-amino-5-hydroxymethyl-2-methylpyrimidine synthetase
   5-amino-1-(5-phospho-D-ribosyl)imidazole + Water -> 4-Amino-5-hydroxymethyl-2-methylpyrimidine + glycolaldehyde + 0.5 O2 + hydrogenphosphate  (cytosol)
   Genes: ERR1022441.contigs.RAST.CDS.747

2. hydroxymethylpyrimidine kinase (ATP), EC 2.7.1.49
   4-Amino-5-hydroxymethyl-2-methylpyrimidine + ATP -> 4-Amino-2-methyl-5-phosphomethylpyrimidine + ADP + proton  (cytosol)
   Genes: ERR1022441.contigs.RAST.CDS.2980 or ERR1022441.contigs.RAST.CDS.2920

3. phosphomethylpyrimidine kinase, EC 2.7.4.7
   4-Amino-2-methyl-5-phosphomethylpyrimidine + ATP -> 2-Methyl-4-amino-5-hydroxymethylpyrimidine diphosphate + ADP  (cytosol)
   Genes: ERR1022441.contigs.RAST.CDS.2920 or ERR1022441.contigs.RAST.CDS.2980

4. thiamine-phosphate diphosphorylase, EC 2.5.1.3
   2-Methyl-4-amino-5-hydroxymethylpyrimidine diphosphate + 4-Methyl-5-(2-phosphoethyl)-thiazole + proton -> Diphosphate + Thiamin monophosphate  (cytosol)
   Genes: ERR1022441.contigs.RAST.CDS.1577

5. 4-amino-2-methyl-5-phosphomethylpyrimidine synthetase
   5-amino-1-(5-phospho-D-ribosyl)imidazole + Water + Nicotinamide adenine dinucleotide -> 4-Amino-2-methyl-5-phosphomethylpyrimidine + 2 Formate + 3 proton + Nicotinamide adenine dinucleotide - reduced  (cytosol)

6. thiazole phosphate synthesis
   ATP + L-cysteine + 1-deoxy-D-xylulose 5-phosphate + L-tyrosine -> 4-Hydroxy-benzyl alcohol + 4-Methyl-5-(2-phosphoethyl)-thiazole + L-alanine + AMP + Carbon dioxide + Water + proton + Diphosphate  (cytosol)
   Genes: unknown gene and (ERR1022441.contigs.RAST.CDS.2094 or ERR1022441.contigs.RAST.CDS.2798 or ERR1022441.contigs.RAST.CDS.1218 or ERR1022441.contigs.RAST.CDS.1807) and ERR1022441.contigs.RAST.CDS.745 and unknown gene and ERR1022441.contigs.RAST.CDS.743 and unknown gene

7. Thiamin Pyrophosphokinase (Ec 2.7.6.2)
   ATP + Thiamin -> AMP + proton + Thiamine diphosphate  (cytosol)
   Genes: ERR1022441.contigs.RAST.CDS.2117

8. thiaminase, EC 3.5.99.2
   Water + Thiamin -> 4-Amino-5-hydroxymethyl-2-methylpyrimidine + 4-Methyl-5-(2-hydroxyethyl)-thiazole + proton  (cytosol)
   Genes: ERR1022441.contigs.RAST.CDS.2977

9. hydroxyethylthiazole kinase, EC 2.7.1.50
   4-Methyl-5-(2-hydroxyethyl)-thiazole + ATP -> 4-Methyl-5-(2-phosphoethyl)-thiazole + ADP + proton  (cytosol)
   Genes: ERR1022441.contigs.RAST.CDS.2978

Genes: ERR1022441.contigs.RAST.CDS.747, ERR1022441.contigs.RAST.CDS.2978, ERR1022441.contigs.RAST.CDS.2980, ERR1022441.contigs.RAST.CDS.2920, ERR1022441.contigs.RAST.CDS.2094, ERR1022441.contigs.RAST.CDS.2798, ERR1022441.contigs.RAST.CDS.1218, ERR1022441.contigs.RAST.CDS.1807, ERR1022441.contigs.RAST.CDS.745, ERR1022441.contigs.RAST.CDS.743, ERR1022441.contigs.RAST.CDS.2117, ERR1022441.contigs.RAST.CDS.2977, ERR1022441.contigs.RAST.CDS.1577